Caprolactam degradation - Pseudomonas aeruginosa YL84
KEGG pathway paeg00930
Organism: Pseudomonas aeruginosa YL84 (Prokaryotes > Bacteria > other Gammaproteobacteria > Pseudomonas)
Derived from the reference map by orthology, which does not show that the pathway is active here.
Class: Metabolism > Xenobiotics biodegradation and metabolism

Reactions
- Adipyl-CoA => 5-Carboxy-2-pentenoyl-CoA. Adipyl-CoA + FAD <=> 5-Carboxy-2-pentenoyl-CoA + FADH2 (R06943, EC 1.3.99.-). Catalysed by acyl-CoA dehydrogenase: AI22_16120.
- 5-Carboxy-2-pentenoyl-CoA => (3S)-3-Hydroxyadipyl-CoA. 5-Carboxy-2-pentenoyl-CoA + H2O <=> (3S)-3-Hydroxyadipyl-CoA (R06942, EC 4.2.1.17). Catalysed by enoyl-CoA hydratase: AI22_16110, AI22_26450; 3-hydroxyacyl-CoA dehydrogenase / enoyl-CoA hydratase / 3-hydroxybutyryl-CoA epimerase: AI22_16670; 3-hydroxyacyl-CoA dehydrogenase / enoyl-CoA hydratase / 3-hydroxybutyryl-CoA epimerase / enoyl-CoA isomerase: fadB (AI22_23550).
- (3S)-3-Hydroxyadipyl-CoA => 3-Oxoadipyl-CoA. (3S)-3-Hydroxyadipyl-CoA + NAD+ <=> 3-Oxoadipyl-CoA + NADH + H+ (R06941, EC 1.1.1.35). Catalysed by 3-hydroxyacyl-CoA dehydrogenase / enoyl-CoA hydratase / 3-hydroxybutyryl-CoA epimerase: AI22_16670; 3-hydroxyacyl-CoA dehydrogenase / enoyl-CoA hydratase / 3-hydroxybutyryl-CoA epimerase / enoyl-CoA isomerase: fadB.
- Cyclohexane => Cyclohexanol. Cyclohexane + Oxygen + NADH + H+ <=> Cyclohexanol + NAD+ + H2O (R06945, EC 1.14.15.3). Catalysed by alkane 1-monooxygenase: AI22_21160, AI22_15585.
